Propanoate metabolism in Streptococcus agalactiae GB00924
Subsystem of AGORA2 Streptococcus agalactiae GB00924, a genome-scale metabolic model of Streptococcus agalactiae GB00924, version 2.01. It holds 10 reactions and 18 genes.

1. 2-Hydroxybutyrate:NAD+ Oxidoreductase (2HBO), EC 1.1.1.27
   2-Hydroxybutyrate + Nicotinamide adenine dinucleotide <=> 2-Oxobutanoate + proton + Nicotinamide adenine dinucleotide - reduced  (cytosol)
   Genes: SAG0361_RS113580 or QOR44_RS04470 [WP_000127487.1] or WP_000197060.1 or SAG0361_RS115180

2. 2-Oxobutanoate formate lyase (OBTFL), EC 2.3.1.54
   2-Oxobutanoate + Coenzyme A => Formate + Propanoyl-CoA  (cytosol)
   Genes: SAG0361_RS119150 or SAG0361_RS113050

3. Propanoyl-CoA:acetyl-CoA C-acyltransferase (PPCOACAT)
   choloyl-CoA(4-) + Propanoyl-CoA <=> 3alpha,7alpha,12alpha-trihydroxy-24-oxo-5beta-cholestan-26-oyl-CoA(4-) + Coenzyme A  (cytosol)
   Genes: WP_000136506.1

4. Phosphate acetyltransferase (PTA2), EC 2.3.1.8
   hydrogenphosphate + Propanoyl-CoA => Coenzyme A + Propanoyl phosphate  (cytosol)
   Genes: WP_032455382.1 or SAG0361_RS111230

5. Propionate kinase (PPAKr), EC 2.7.2.1
   ADP + Propanoyl phosphate <=> ATP + Propionate  (cytosol)
   Genes: SAG0361_RS114185 or WP_000047534.1

6. S 2 Methyl 3 oxopropanoyl CoA pyruvate carboxyltransferase (PYRCT)
   (S)-methylmalonyl-CoA(5-) + Pyruvate <=> Oxaloacetate + Propanoyl-CoA  (cytosol)
   Genes: SAG0361_RS111450 or QOR44_RS05235 [WP_001016471.1]

7. Malonyl CoA pyruvate carboxytransferase (MALCOAPYRCT)
   Malonyl-CoA + Pyruvate <=> Acetyl-CoA + Oxaloacetate  (cytosol)
   Genes: QOR44_RS05235 [WP_001016471.1] or SAG0361_RS111450

8. Acetoacetyl Coenzyme A:Acetate Coa-Transferase (AACOAT), EC 6.2.1.16
   Acetoacetate + ATP + Coenzyme A => Acetoacetyl-CoA + AMP + Diphosphate  (cytosol)
   Genes: unknown gene and (SAG0361_RS120085 or WP_000894040.1)

9. ATP:branched-chain-fatty-acid 1-phosphotransferase (BFAPT)
   ATP + proton + Isobutyrate, 2-Methylpropanoate <=> 2-Methylpropanoyl phosphate + ADP  (cytosol)
   Genes: QOR44_RS01920 [WP_000869695.1]

10. 3-Oxopropanoate:NADP+ oxidoreductase (decarboxylating, CoA-acetylating) (MMSAD5)
   Coenzyme A + 3-oxopropanoate + Nicotinamide adenine dinucleotide phosphate <=> proton + Malonyl-CoA + Nicotinamide adenine dinucleotide phosphate - reduced  (cytosol)
   Genes: SAG0361_RS111415 or WP_000542448.1

Genes: SAG0361_RS113580, QOR44_RS04470, WP_000197060.1, SAG0361_RS115180, SAG0361_RS120085, WP_000894040.1, QOR44_RS01920, QOR44_RS05235, SAG0361_RS111450, SAG0361_RS111415, WP_000542448.1, SAG0361_RS119150, SAG0361_RS113050, SAG0361_RS114185, WP_000047534.1, WP_000136506.1, WP_032455382.1, SAG0361_RS111230